# Sulfur metabolism - Corynebacterium pseudotuberculosis 1002
KEGG pathway cpk00920
Organism: Corynebacterium pseudotuberculosis 1002 (Prokaryotes > Bacteria > Actinomycetota > Corynebacterium)
Genes are placed on KEGG's reference pathway by orthology. The organism may not use every step.
Class: Metabolism > Energy metabolism

Sulfur is an essential element for life and the metabolism of organic sulfur compounds plays an important role in the global sulfur cycle. Sulfur occurs in various oxidation states ranging from +6 in sulfate to -2 in sulfide (H2S). Sulfate reduction can occur in both an energy consuming assimilatory pathway and an energy producing dissimilatory pathway. The assimilatory pathway, which is found in a wide range of organisms, produces reduced sulfur compounds for the biosynthesis of S-containing amino acids and does not lead to direct excretion of sulfide. In the dissimilatory pathway, which is restricted to obligatory anaerobic bacterial and archaeal lineages, sulfate (or sulfur) is the terminal electron acceptor of the respiratory chain producing large quantities of inorganic sulfide. Both pathways start from the activation of sulfate by reaction with ATP to form adenylyl sulfate (APS). In the assimilatory pathway APS is converted to 3'-phosphoadenylyl sulfate (PAPS) and then reduced to sulfite, and sulfite is further reduced to sulfide by the assimilatory sulfite reductase. In the dissimilatory pathway APS is directly reduced to sulfite, and sulfite is further reduced to sulfide by the dissimilatory sulfite reductase. The capacity for oxidation of sulfur is quite widespread among bacteria and archaea, comprising phototrophs and chemolithoautotrophs. The SOX (sulfur-oxidation) system is a well-known sulfur oxidation pathway and is found in both photosynthetic and non-photosynthetic sulfur-oxidizing bacteria. Green sulfur bacteria and purple sulfur bacteria carry out anoxygenic photosynthesis with reduced sulfur compounds such as sulfide and elemental sulfur, as well as thiosulfate (in some species with the SOX system), as the electron donor for photoautotrophic growth. In some chemolithoautotrophic sulfur oxidizers (such as Thiobacillus denitrificans), it has been suggested that dissimilatory sulfur reduction enzymes operate in the reverse direction, forming a sulfur oxidation pathway from sulfite to APS and then to sulfate.

## Cysteine biosynthesis, serine => cysteine (module M00021, complete in this genome)
1) L-Serine => O-Acetyl-L-serine. L-Serine + Acetyl-CoA <=> O-Acetyl-L-serine + CoA (R00586, EC 2.3.1.30). Catalysed by serine O-acetyltransferase: cysE (CP1002_04560).
2) O-Acetyl-L-serine + Hydrogen sulfide => L-Cysteine. O-Acetyl-L-serine + Hydrogen sulfide <=> L-Cysteine + Acetate (R00897, EC 2.5.1.47). Catalysed by cysteine synthase: cysK (CP1002_04565).

## Further reactions
3'-Phosphoadenylyl sulfate => Adenylyl sulfate. 3'-Phosphoadenylyl sulfate + H2O <=> Adenylyl sulfate + Orthophosphate (R00508, EC 3.1.3.7). Catalysed by 3'(2'), 5'-bisphosphate nucleotidase: CP1002_09945; bifunctional oligoribonuclease and PAP phosphatase NrnA: CP1002_06700.
Thiosulfate => Sulfite. Thiosulfate + Cyanide ion <=> Sulfite + Thiocyanate (R01931, EC 2.8.1.1). Catalysed by thiosulfate/3-mercaptopyruvate sulfurtransferase: CP1002_03710, CP1002_02425.
Alkanesulfonate => Sulfite. Alkanesulfonate + Reduced FMN + Oxygen <=> Aldehyde + FMN + Sulfite + H2O (R07210, EC 1.14.14.5). Catalysed by FMN reductase: CP1002_07310, CP1002_06890.
Methanesulfonic acid => Sulfite. Methanesulfonic acid + Reduced FMN + Oxygen <=> FMN + Sulfite + H2O + Formaldehyde (R10206, EC 1.14.14.34, 1.14.14.5). Catalysed by FMN reductase: CP1002_07310, CP1002_06890.

## Modules complete in this genome
Cysteine biosynthesis, serine => cysteine (M00021)
